One subsystem of Path2Models BMID000000140604, a genome-scale metabolic model of Leptospirillum ferrooxidans (strain C2-3): 45 reactions and 12 genes.
The model assigns no subsystems; reactions are grouped by the KEGG pathway of their KEGG reaction, so a group may be only a fragment of its pathway. Arrows are two-way because the pipeline did not curate directions.

- Oleoyl-[acyl-carrier protein] + 2 H2O + an oxidized electron acceptor ⇌ Octadecanoyl-[acyl-carrier protein] + AH2 + dioxygen in the intracellular. Acyl-[acyl-carrier-protein],hydrogen-donor:oxygen oxidoreductase (EC 1.14.19.2), encoded by LFE_1098.
- H(+) + NADH(2-) + (2E)-Octadecenoyl-[acp] ⇌ Octadecanoyl-[acyl-carrier protein] + NAD(+) in the intracellular. R07765 (EC 1.3.1.93), encoded by LFE_1558.
- H(+) + NADH(2-) + trans-Hexadec-2-enoyl-[acp] ⇌ NAD(+) + palmitoyl-[acyl-carrier protein] in the intracellular. Hexadecanoyl-[acyl-carrier protein]:malonyl-CoA C-acyltransferase(decarboxylating, oxoacyl- and enoyl-reducing) (EC 1.3.1.9, 2.3.1.86), encoded by LFE_1558.
- CO(2) + 3-Oxostearoyl-[acp] + holo-[acyl-carrier protein] ⇌ carboxyacetyl-[acyl-carrier protein] + palmitoyl-[acyl-carrier protein] in the intracellular. R07762 (EC 2.3.1.179, 2.3.1.199, 2.3.1.41), encoded by LFE_1934.
- 2 H2O + an oxidized electron acceptor + Hexadecenoyl-[acyl-carrier protein] ⇌ AH2 + dioxygen + palmitoyl-[acyl-carrier protein] in the intracellular. R08161 (EC 1.14.19.2), encoded by LFE_1098.
- H(+) + trans-Hexadec-2-enoyl-[acp] + NADPH ⇌ NADP(+) + palmitoyl-[acyl-carrier protein] in the intracellular. Hexadecanoyl-[acyl-carrier protein:malonyl-CoA C-acyltransferase(decarboxylating, oxoacyl- and enoyl-reducing and thioester-hydrolysing) (EC 1.3.1.10, 2.3.1.85), encoded by LFE_1558.
- H(+) + 3-Oxostearoyl-[acp] + NADPH ⇌ 3-Hydroxyoctadecanoyl-[acp] + NADP(+) in the intracellular. R07763 (EC 1.1.1.100), encoded by LFE_1936.
- H2O + (2E)-Octadecenoyl-[acp] ⇌ 3-Hydroxyoctadecanoyl-[acp] in the intracellular. R07764 (EC 4.2.1.134), encoded by LFE_1451.
- H(+) + 3-oxopalmitoyl-[acyl-carrier protein] + NADPH ⇌ (3R)-3-Hydroxypalmitoyl-[acyl-carrier protein] + NADP(+) in the intracellular. (3R)-3-Hydroxypalmitoyl-[acyl-carrier-protein]:NADP+ oxidoreductase (EC 1.1.1.100, 2.3.1.85, 2.3.1.86), encoded by LFE_1936.
- H2O + trans-Hexadec-2-enoyl-[acp] ⇌ (3R)-3-Hydroxypalmitoyl-[acyl-carrier protein] in the intracellular. (3R)-3-Hydroxypalmitoyl-[acyl-carrier-protein] hydro-lyase (EC 2.3.1.85, 2.3.1.86, 4.2.1.59, 4.2.1.61), encoded by LFE_1451.
- H(+) + 3-Oxotetradecanoyl-[acp] + NADPH ⇌ (3R)-3-Hydroxytetradecanoyl-[acyl-carrier protein] + NADP(+) in the intracellular. (3R)-3-Hydroxytetradecanoyl-[acyl-carrier-protein]:NADP+ oxidoreductase (EC 1.1.1.100, 2.3.1.85, 2.3.1.86), encoded by LFE_1936.
- H2O + trans-Tetradec-2-enoyl-[acp] ⇌ (3R)-3-Hydroxytetradecanoyl-[acyl-carrier protein] in the intracellular. (3R)-3-Hydroxypalmitoyl-[acyl-carrier-protein] hydro-lyase (EC 2.3.1.85, 2.3.1.86, 4.2.1.59, 4.2.1.61), encoded by LFE_1451.
- H(+) + 3-Oxododecanoyl-[acp] + NADPH ⇌ (R)-3-Hydroxydodecanoyl-[acp] + NADP(+) in the intracellular. (3R)-3-Hydroxydodecanoyl-[acyl-carrier-protein]:NADP+ oxidoreductase (EC 1.1.1.100, 2.3.1.85, 2.3.1.86), encoded by LFE_1936.
- H2O + trans-Dodec-2-enoyl-[acp] ⇌ (R)-3-Hydroxydodecanoyl-[acp] in the intracellular. (3R)-3-Hydroxybutanoyl-[acyl-carrier-protein] hydro-lyase (EC 2.3.1.85, 2.3.1.86, 4.2.1.58, 4.2.1.59, 4.2.1.60, 4.2.1.61), encoded by LFE_1451.
- H(+) + 3-Oxodecanoyl-[acp] + NADPH ⇌ (3R)-3-Hydroxydecanoyl-[acyl-carrier protein] + NADP(+) in the intracellular. (3R)-3-Hydroxydecanoyl-[acyl-carrier-protein]:NADP+ oxidoreductase (EC 1.1.1.100, 2.3.1.85, 2.3.1.86), encoded by LFE_1936.
- H2O + trans-Dec-2-enoyl-[acp] ⇌ (3R)-3-Hydroxydecanoyl-[acyl-carrier protein] in the intracellular. (3R)-3-Hydroxybutanoyl-[acyl-carrier-protein] hydro-lyase (EC 2.3.1.85, 2.3.1.86, 4.2.1.58, 4.2.1.59, 4.2.1.60, 4.2.1.61), encoded by LFE_1451.
- H(+) + 3-Oxooctanoyl-[acp] + NADPH ⇌ (3R)-3-Hydroxyoctanoyl-[acyl-carrier protein] + NADP(+) in the intracellular. (3R)-3-Hydroxyoctanoyl-[acyl-carrier-protein]:NADP+ oxidoreductase (EC 1.1.1.100, 2.3.1.85, 2.3.1.86), encoded by LFE_1936.
- H2O + trans-Oct-2-enoyl-[acp] ⇌ (3R)-3-Hydroxyoctanoyl-[acyl-carrier protein] in the intracellular. (3R)-3-Hydroxybutanoyl-[acyl-carrier-protein] hydro-lyase (EC 2.3.1.85, 2.3.1.86, 4.2.1.58, 4.2.1.59, 4.2.1.61), encoded by LFE_1451.
- H(+) + 3-Oxohexanoyl-[acp] + NADPH ⇌ (R)-3-Hydroxyhexanoyl-[acp] + NADP(+) in the intracellular. (3R)-3-Hydroxyhexanoyl-[acyl-carrier-protein]:NADP+ oxidoreductase (EC 1.1.1.100, 2.3.1.85, 2.3.1.86), encoded by LFE_1936.
- H2O + trans-Hex-2-enoyl-[acp] ⇌ (R)-3-Hydroxyhexanoyl-[acp] in the intracellular. (3R)-3-Hydroxybutanoyl-[acyl-carrier-protein] hydro-lyase (EC 2.3.1.85, 2.3.1.86, 4.2.1.58, 4.2.1.59), encoded by LFE_1451.
- H(+) + acetoacetyl-[acyl-carrier protein] + NADPH ⇌ NADP(+) + (3R)-3-Hydroxybutanoyl-[acyl-carrier protein] in the intracellular. (3R)-3-Hydroxybutanoyl-[acyl-carrier protein]:NADP+ oxidoreductase (EC 1.1.1.100, 2.3.1.85, 2.3.1.86), encoded by LFE_1936.
- H2O + But-2-enoyl-[acyl-carrier protein] ⇌ (3R)-3-Hydroxybutanoyl-[acyl-carrier protein] in the intracellular. (3R)-3-Hydroxybutanoyl-[acyl-carrier-protein] hydro-lyase (EC 4.2.1.58, 4.2.1.59), encoded by LFE_1451.
- H(+) + trans-Tetradec-2-enoyl-[acp] + NADPH ⇌ NADP(+) + myristoyl-[acyl-carrier protein] in the intracellular. Tetradecanoyl-[acyl-carrier protein]:malonyl-CoA C-acyltransferase(decarboxylating, oxoacyl- and enoyl-reducing and thioester-hydrolysing) (EC 1.3.1.10, 2.3.1.85), encoded by LFE_1558.
- CO(2) + 3-oxopalmitoyl-[acyl-carrier protein] + holo-[acyl-carrier protein] ⇌ carboxyacetyl-[acyl-carrier protein] + myristoyl-[acyl-carrier protein] in the intracellular. Tetradecanoyl-[acyl-carrier protein]:malonyl-[acyl-carrier-protein] C-acyltransferase (decarboxylating) (EC 2.3.1.179, 2.3.1.180, 2.3.1.41, 2.3.1.85, 2.3.1.86), encoded by LFE_1934.
- acetyl-[acyl-carrier protein] + carboxyacetyl-[acyl-carrier protein] ⇌ acetoacetyl-[acyl-carrier protein] + CO(2) + holo-[acyl-carrier protein] in the intracellular. Acyl-[acyl-carrier-protein]:malonyl-[acyl-carrier-protein] C-acyltransferase (decarboxylating) (EC 2.3.1.179, 2.3.1.180, 2.3.1.41, 2.3.1.85, 2.3.1.86), encoded by LFE_1938 or LFE_1934.
- CoA + acetyl-[acyl-carrier protein] ⇌ acetyl-CoA(4-) + holo-[acyl-carrier protein] in the intracellular. acetyl-CoA:[acyl-carrier-protein] S-acetyltransferase (EC 2.3.1.179, 2.3.1.180, 2.3.1.38, 2.3.1.41, 2.3.1.85, 2.3.1.86), encoded by LFE_1938.
- CO(2) + 3-Oxotetradecanoyl-[acp] + holo-[acyl-carrier protein] ⇌ carboxyacetyl-[acyl-carrier protein] + a dodecanoyl-[acp] in the intracellular. dodecanoyl-[acyl-carrier-protein]:malonyl-[acyl-carrier-protein] C-acyltransferase (decarboxylating) (EC 2.3.1.179, 2.3.1.180, 2.3.1.41, 2.3.1.85, 2.3.1.86), encoded by LFE_1934.
- H(+) + NADH(2-) + trans-Dodec-2-enoyl-[acp] ⇌ a dodecanoyl-[acp] + NAD(+) in the intracellular. Dodecanoyl-[acyl-carrier protein]:malonyl-CoA C-acyltransferase(decarboxylating, oxoacyl- and enoyl-reducing) (EC 1.3.1.9, 2.3.1.86), encoded by LFE_1558.
- H(+) + trans-Dodec-2-enoyl-[acp] + NADPH ⇌ NADP(+) + a dodecanoyl-[acp] in the intracellular. Dodecanoyl-[acyl-carrier protein]: malonyl-CoA C-acyltransferase(decarboxylating, oxoacyl- and enoyl-reducing and thioester-hydrolysing) (EC 1.3.1.10, 2.3.1.85), encoded by LFE_1558.
- H(+) + trans-Dec-2-enoyl-[acp] + NADPH ⇌ decanoyl-[acyl-carrier protein] + NADP(+) in the intracellular. Decanoyl-[acyl-carrier protein]:malonyl-CoA C-acyltransferase(decarboxylating, oxoacyl- and enoyl-reducing and thioester-hydrolysing) (EC 1.3.1.10, 2.3.1.85), encoded by LFE_1558.
- CO(2) + 3-Oxododecanoyl-[acp] + holo-[acyl-carrier protein] ⇌ decanoyl-[acyl-carrier protein] + carboxyacetyl-[acyl-carrier protein] in the intracellular. Decanoyl-[acyl-carrier protein]:malonyl-[acyl-carrier-protein] C-acyltransferase (decarboxylating) (EC 2.3.1.179, 2.3.1.180, 2.3.1.41, 2.3.1.85, 2.3.1.86), encoded by LFE_1934.
- H(+) + NADH(2-) + trans-Dec-2-enoyl-[acp] ⇌ decanoyl-[acyl-carrier protein] + NAD(+) in the intracellular. Decanoyl-[acyl-carrier protein]:malonyl-CoA C-acyltransferase(decarboxylating, oxoacyl- and enoyl-reducing) (EC 1.3.1.9, 2.3.1.86), encoded by LFE_1558.
- H(+) + NADH(2-) + trans-Tetradec-2-enoyl-[acp] ⇌ myristoyl-[acyl-carrier protein] + NAD(+) in the intracellular. Tetradecanoyl-[acyl-carrier protein]:malonyl-CoA C-acyltransferase(decarboxylating, oxoacyl- and enoyl-reducing) (EC 1.3.1.9, 2.3.1.86), encoded by LFE_1558.
- H(+) + NADH(2-) + trans-Oct-2-enoyl-[acp] ⇌ NAD(+) + octanoyl-[acyl-carrier protein] in the intracellular. Octanoyl-[acyl-carrier protein]:malonyl-CoA C-acyltransferase(decarboxylating, oxoacyl- and enoyl-reducing) (EC 1.3.1.9, 2.3.1.86), encoded by LFE_1558.
- H(+) + NADH(2-) + trans-Hex-2-enoyl-[acp] ⇌ Hexanoyl-[acp] + NAD(+) in the intracellular. Hexanoyl-[acyl-carrier protein]:malonyl-CoA C-acyltransferase(decarboxylating, oxoacyl- and enoyl-reducing) (EC 1.3.1.9, 2.3.1.86), encoded by LFE_1558.
- CO(2) + 3-Oxooctanoyl-[acp] + holo-[acyl-carrier protein] ⇌ carboxyacetyl-[acyl-carrier protein] + Hexanoyl-[acp] in the intracellular. hexanoyl-[acyl-carrier protein]:malonyl-[acyl-carrier-protein] C-acyltransferase (decarboxylating) (EC 2.3.1.179, 2.3.1.180, 2.3.1.41, 2.3.1.85, 2.3.1.86), encoded by LFE_1934.
- H(+) + trans-Hex-2-enoyl-[acp] + NADPH ⇌ Hexanoyl-[acp] + NADP(+) in the intracellular. Hexanoyl-[acyl-carrier protein]:oxoacyl- and enoyl-reducing and thioester-hydrolysing) (EC 1.3.1.10, 2.3.1.85), encoded by LFE_1558.
- H(+) + trans-Oct-2-enoyl-[acp] + NADPH ⇌ NADP(+) + octanoyl-[acyl-carrier protein] in the intracellular. Octanoyl-[acyl-carrier protein]:malonyl-CoA C-acyltransferase(decarboxylating, oxoacyl- and enoyl-reducing and thioester-hydrolysing) (EC 1.3.1.10, 2.3.1.85), encoded by LFE_1558.
- H(+) + But-2-enoyl-[acyl-carrier protein] + NADPH ⇌ Butyryl-[acp] + NADP(+) in the intracellular. Butyryl-[acyl-carrier protein]:malonyl-CoA C-acyltransferase(decarboxylating, oxoacyl- and enoyl-reducing and thioester-hydrolysing) (EC 1.3.1.10), encoded by LFE_1558.
- CO(2) + 3-Oxohexanoyl-[acp] + holo-[acyl-carrier protein] ⇌ carboxyacetyl-[acyl-carrier protein] + Butyryl-[acp] in the intracellular. butyryl-[acyl-carrier protein]:malonyl-[acyl-carrier-protein] C-acyltransferase (decarboxylating) (EC 2.3.1.179, 2.3.1.180, 2.3.1.41, 2.3.1.85, 2.3.1.86), encoded by LFE_1934.
- H(+) + NADH(2-) + But-2-enoyl-[acyl-carrier protein] ⇌ Butyryl-[acp] + NAD(+) in the intracellular. Butyryl-[acyl-carrier protein]:malonyl-CoA C-acyltransferase(decarboxylating, oxoacyl- and enoyl-reducing) (EC 1.3.1.9, 2.3.1.86), encoded by LFE_1558.
- CO(2) + 3-Oxodecanoyl-[acp] + holo-[acyl-carrier protein] ⇌ carboxyacetyl-[acyl-carrier protein] + octanoyl-[acyl-carrier protein] in the intracellular. Octanoyl-[acyl-carrier protein]:malonyl-[acyl-carrier-protein] C-acyltransferase (decarboxylating) (EC 2.3.1.179, 2.3.1.180, 2.3.1.41, 2.3.1.85, 2.3.1.86), encoded by LFE_1934.
- CoA + carboxyacetyl-[acyl-carrier protein] ⇌ malonyl-CoA(5-) + holo-[acyl-carrier protein] in the intracellular. Malonyl-CoA:[acyl-carrier-protein] S-malonyltransferase (EC 2.3.1.0, 2.3.1.39, 2.3.1.85, 2.3.1.86), encoded by LFE_1937.
- H(+) + malonyl-CoA(5-) + ADP + phosphate ⇌ acetyl-CoA(4-) + ATP + bicarbonate in the intracellular. Acetyl-CoA:carbon-dioxide ligase (ADP-forming) (EC 6.4.1.2), encoded by LFE_0690 or LFE_0955 or LFE_0956 or LFE_1188.
- diphosphate(3-) + AMP + palmitoyl-CoA ⇌ palmitate + CoA + ATP in the intracellular. Palmitate:CoA ligase (AMP-forming) (EC 6.2.1.12, 6.2.1.3), encoded by LFE_1654.

Genes: LFE_1098, LFE_1558, LFE_1451, LFE_1934, LFE_1936, LFE_1938, LFE_1937, LFE_1654, LFE_0690, LFE_0955, LFE_0956, LFE_1188

Subsystem: Fatty acid biosynthesis